# Exopolysaccharide biosynthesis - Mesorhizobium sp. 8
KEGG pathway mesr00543
Organism: Mesorhizobium sp. 8 (Prokaryotes > Bacteria > Alphaproteobacteria > Mesorhizobium)
The steps and any description are KEGG's general ones. This genome's genes are matched to them by orthology.
Class: Metabolism > Glycan biosynthesis and metabolism

Extracellular polysaccharides or exopolysaccharides (EPS) are diverse macromolecules synthesized by microorganisms and secreted into the surrounding environment. Major parts of biofilms for bacterial communities are formed by exopolysaccharides, such as colonic acid, alginate, Psl polysaccharide, poly-N-acetyl-glucosamine and vibrio polysaccharide. Other examples of EPSs include amylovoran and stewartan in plant-pathogenic bacteria, as well as industrially used xanthan.

[Genes]
  cysE (FGU64_01760): serine O-acetyltransferase [K00640; EC 2.3.1.30]
  FGU64_10735: exopolysaccharide biosynthesis galactosyltransferase PssJ [K25911]
  FGU64_10740: exopolysaccharide biosynthesis protein PssK [K25913]
  FGU64_10770: succinoglycan biosynthesis protein ExoO [K16555; EC 2.4.-.-]
  FGU64_10775: succinoglycan biosynthesis protein ExoM [K16556; EC 2.4.-.-]
  FGU64_10780: succinoglycan biosynthesis protein ExoA [K16557; EC 2.4.-.-]
  FGU64_10785: succinoglycan biosynthesis protein ExoL [K16558; EC 2.-.-.-]
  FGU64_10800: succinoglycan biosynthesis protein ExoW [K16562; EC 2.4.-.-]
  FGU64_10805: succinoglycan biosynthesis protein ExoV [K16563]
  FGU64_10810: succinoglycan biosynthesis protein ExoU [K16564; EC 2.4.-.-]
  FGU64_10820: exopolysaccharide production protein ExoY [K16566]
  FGU64_10835: exopolysaccharide production protein ExoZ [K16568]
